Lactobacillus rhamnosus strain Pen (Tjmoutinho/Lactobacillus): Alanine, aspartate and glutamate metabolism
Organism: Lacticaseibacillus rhamnosus
12 reactions and 13 genes.
The model file names no subsystems; reactions are grouped by the subsystem or pathway that their identifiers have in BiGG, VMH, KEGG or MetaCyc, so a group may be only a fragment of its pathway.

reaction | equation | compartment | EC | gene rule | PMID
Succinate-semialdehyde:NADP+ oxidoreductase | H2O + NADP + 4-Oxobutanoate → NADPH + Succinate + 2 H+ | cytosol | 1.2.1.16, 1.2.1.79 | 47715_._277_._peg_._852 | -
N-Acetyl-L-aspartate amidohydrolase | H2O + N-Acetyl-L-aspartate ⇌ Acetate + L-Aspartate | cytosol | 3.5.1.15 | 47715_._277_._peg_._337 | -
L-Aspartate:2-oxoglutarate aminotransferase | 2-Oxoglutarate + L-Aspartate ⇌ L-Glutamate + Oxaloacetate | cytosol | 2.6.1.1 | 47715_._277_._peg_._1649 or 47715_._277_._peg_._2781 | -
L-Glutamate:ammonia ligase (ADP-forming) | ATP + NH3 + L-Glutamate → ADP + Phosphate + L-Glutamine + H+ | cytosol | 6.3.1.2 | 47715_._277_._peg_._1474 | -
L-Glutamate:NADP+ oxidoreductase (transaminating) | NADP + 2 L-Glutamate ⇌ NADPH + 2-Oxoglutarate + L-Glutamine + H+ | cytosol | 1.4.1.13 | 47715_._277_._peg_._574 and 47715_._277_._peg_._575 | -
L-Glutamate:NADP+ oxidoreductase (deaminating) | H2O + NADP + L-Glutamate ⇌ NADPH + NH3 + 2-Oxoglutarate + H+ | cytosol | 1.4.1.3, 1.4.1.4 | 47715_._277_._peg_._2555 | -
L-Citrulline:L-aspartate ligase (AMP-forming) | ATP + L-Aspartate + Citrulline ⇌ PPi + AMP + 2 H+ + L-Argininosuccinate | cytosol | 6.3.4.5 | 47715_._277_._peg_._284 | -
2-(Nomega-L-arginino)succinate arginine-lyase (fumarate-forming) | L-Argininosuccinate ⇌ L-Arginine + Fumarate | cytosol | 4.3.2.1 | 47715_._277_._peg_._283 | -
L-Aspartate ammonia-lyase | L-Aspartate ⇌ NH3 + Fumarate | cytosol | 3.5.1.38, 4.3.1.1 | 47715_._277_._peg_._227 | -
Succinate-semialdehyde:NAD+ oxidoreductase | H2O + NAD + 4-Oxobutanoate → NADH + Succinate + 2 H+ | cytosol | 1.2.1.16, 1.2.1.24 | 47715_._277_._peg_._852 | -
Carbon-dioxide:ammonia ligase (ADP-forming,carbamate-phosphorylating) | H2O + 2 ATP + CO2 + NH3 ⇌ 2 ADP + Phosphate + 3 H+ + Carbamoylphosphate | cytosol | 6.3.4.16, 6.3.4.16- | 47715_._277_._peg_._555 | -
L-Asparagine amidohydrolase | H2O + L-Asparagine → NH3 + L-Aspartate | cytosol | 3.5.1.1, 3.5.1.38 | 47715_._277_._peg_._884 | -